Pathway: Metabolic pathways - Synechocystis sp. PCC 6803 GT-S (part 6 of 7)
KEGG pathway syy01100
Organism: Synechocystis sp. PCC 6803 GT-S (Prokaryotes > Bacteria > Cyanobacteriota > Synechocystis)
The steps and any description are KEGG's general ones. This genome's genes are matched to them by orthology.

[Further reactions]
D-Fructose 6-phosphate <=> D-Fructose 1,6-bisphosphate. Diphosphate + D-Fructose 6-phosphate <=> Orthophosphate + D-Fructose 1,6-bisphosphate (R00764, EC 2.7.1.90). Catalysed by ATP-dependent phosphofructokinase / diphosphate-dependent phosphofructokinase: pfkA.
D-Ribulose 5-phosphate <=> D-Ribulose. ATP + D-Ribulose <=> ADP + D-Ribulose 5-phosphate (R01526, EC 2.7.1.47). Catalysed by D-ribulokinase: slr1420 (SYNGTS_2925).
GTP <=> Guanosine 3'-diphosphate 5'-triphosphate. ATP + GTP <=> AMP + Guanosine 3'-diphosphate 5'-triphosphate (R00429, EC 2.7.6.5). Catalysed by GTP diphosphokinase / guanosine-3',5'-bis(diphosphate) 3'-diphosphatase: spoT (SYNGTS_1503).
Guanosine 3'-diphosphate 5'-triphosphate <=> Guanosine 3',5'-bis(diphosphate). Guanosine 3'-diphosphate 5'-triphosphate + H2O <=> Guanosine 3',5'-bis(diphosphate) + Orthophosphate (R03409, EC 3.6.1.11, 3.6.1.40). Catalysed by exopolyphosphatase / guanosine-5'-triphosphate,3'-diphosphate pyrophosphatase: ppx (SYNGTS_3075).
Guanosine 3',5'-bis(diphosphate) <=> GDP. Guanosine 3',5'-bis(diphosphate) + H2O <=> GDP + Diphosphate (R00336, EC 3.1.7.2). Catalysed by GTP diphosphokinase / guanosine-3',5'-bis(diphosphate) 3'-diphosphatase: spoT.
GDP <=> GTP. GTP + Pyruvate <=> GDP + Phosphoenolpyruvate (R00430, EC 2.7.1.40). Catalysed by pyruvate kinase: pykF.
GTP <=> 3',5'-Cyclic GMP. GTP <=> 3',5'-Cyclic GMP + Diphosphate (R00434, EC 4.6.1.1). Catalysed by adenylate cyclase: cyaA (SYNGTS_0393), sll1161 (SYNGTS_1250), cyaA (SYNGTS_1304).
Xanthosine 5'-phosphate <=> Xanthosine. Xanthosine 5'-phosphate + H2O <=> Xanthosine + Orthophosphate (R02719, EC 3.1.3.5). Catalysed by 5'/3'-nucleotidase: surE; 5'-nucleotidase / UDP-sugar diphosphatase: slr0306.
dGTP <=> dGMP. dGTP + H2O <=> dGMP + Diphosphate (R01855, EC 3.6.1.-). Catalysed by XTP/dITP diphosphohydrolase: slr0402 (SYNGTS_1961).
dGTP <=> Deoxyguanosine. dGTP + H2O <=> Deoxyguanosine + Triphosphate (R01856, EC 3.1.5.1). Catalysed by dGTPase: dgt (SYNGTS_2410).
Deoxyguanosine <=> dGMP. dGMP + H2O <=> Deoxyguanosine + Orthophosphate (R01968, EC 3.1.3.5). Catalysed by 5'/3'-nucleotidase: surE; 5'-nucleotidase / UDP-sugar diphosphatase: slr0306.
Tetrahydrofolate <=> 10-Formyltetrahydrofolate. 10-Formyltetrahydrofolate + H2O <=> Formate + Tetrahydrofolate (R00944, EC 3.5.1.10). Catalysed by formyltetrahydrofolate deformylase: purU (SYNGTS_2306).
Folinic acid <=> 5,10-Methenyltetrahydrofolate. ATP + Folinic acid + H+ <=> ADP + Orthophosphate + 5,10-Methenyltetrahydrofolate (R02301, EC 6.3.3.2). Catalysed by 5-formyltetrahydrofolate cyclo-ligase: sll1643 (SYNGTS_0483).
Tetrahydrofolate <=> 10-Formyltetrahydrofolate. L-Methionyl-tRNA + 10-Formyltetrahydrofolate <=> Tetrahydrofolate + N-Formylmethionyl-tRNA (R03940, EC 2.1.2.9). Catalysed by methionyl-tRNA formyltransferase: fmt (SYNGTS_2338).
Tetrahydrofolate <=> 5,10-Methenyltetrahydrofolate. 5'-Phosphoribosylglycinamide + 5,10-Methenyltetrahydrofolate + H2O <=> 5'-Phosphoribosyl-N-formylglycinamide + Tetrahydrofolate (R04326, EC 2.1.2.2). Catalysed by phosphoribosylglycinamide formyltransferase 1: purN.
Sulfate <=> Adenylyl sulfate. ADP + Sulfate <=> Orthophosphate + Adenylyl sulfate (R00530, EC 2.7.7.5). Catalysed by sulfate adenylyltransferase (ADP) / ATP adenylyltransferase: sll0509 (SYNGTS_2862).
Adenylyl sulfate <=> P1,P4-Bis(5'-adenosyl)tetraphosphate. Adenylyl sulfate + ATP <=> Sulfate + P1,P4-Bis(5'-adenosyl)tetraphosphate (R01618, EC 2.7.7.53). Catalysed by sulfate adenylyltransferase (ADP) / ATP adenylyltransferase: sll0509.
Adenosine <=> Adenine. Adenosine + Orthophosphate <=> Adenine + alpha-D-Ribose 1-phosphate (R01561, EC 2.4.2.1). Catalysed by purine-nucleoside/S-methyl-5'-thioadenosine phosphorylase / adenosine deaminase: slr1573.
AMP <=> Adenine. AMP + Diphosphate <=> Adenine + 5-Phospho-alpha-D-ribose 1-diphosphate (R00190, EC 2.4.2.7). Catalysed by adenine phosphoribosyltransferase: apt (SYNGTS_1425).
P1,P4-Bis(5'-adenosyl)tetraphosphate <=> ADP. ADP + ATP <=> Orthophosphate + P1,P4-Bis(5'-adenosyl)tetraphosphate (R00126, EC 2.7.7.53). Catalysed by sulfate adenylyltransferase (ADP) / ATP adenylyltransferase: sll0509.
ATP <=> 3',5'-Cyclic AMP. ATP <=> 3',5'-Cyclic AMP + Diphosphate (R00089, EC 4.6.1.1). Catalysed by adenylate cyclase: cyaA, sll1161.
dATP <=> dADP. dATP + Pyruvate <=> dADP + Phosphoenolpyruvate (R01138, EC 2.7.1.40). Catalysed by pyruvate kinase: pykF.
dADP <=> dAMP. ATP + dAMP <=> ADP + dADP (R01547, EC 2.7.4.3). Catalysed by adenylate kinase: adk.
dAMP <=> Deoxyadenosine. dAMP + H2O <=> Deoxyadenosine + Orthophosphate (R02088, EC 3.1.3.5). Catalysed by 5'/3'-nucleotidase: surE; 5'-nucleotidase / UDP-sugar diphosphatase: slr0306.
Cob(I)yrinate a,c diamide <=> Adenosyl cobyrinate a,c diamide. Cob(I)yrinate a,c diamide + ATP <=> Adenosyl cobyrinate a,c diamide + Triphosphate (R05220, EC 2.5.1.17). Catalysed by cob(I)alamin adenosyltransferase: cobO.
Phytyl diphosphate <=> Geranylgeranyl diphosphate. Geranylgeranyl diphosphate + 3 H+ + 3 NADPH <=> Phytyl diphosphate + 3 NADP+ (R02063, EC 1.3.1.83). Catalysed by geranylgeranyl diphosphate/geranylgeranyl-bacteriochlorophyllide a reductase: chlP (SYNGTS_1764).
1-(5'-Phosphoribosyl)-5-amino-4-imidazolecarboxamide <=> 5-Amino-4-imidazolecarboxyamide. 1-(5'-Phosphoribosyl)-5-amino-4-imidazolecarboxamide + Diphosphate <=> 5-Amino-4-imidazolecarboxyamide + 5-Phospho-alpha-D-ribose 1-diphosphate (R04378, EC 2.4.2.7). Catalysed by adenine phosphoribosyltransferase: apt.
Dimethylallyl diphosphate <=> tRNA containing 6-isopentenyladenosine. Dimethylallyl diphosphate + tRNA adenine <=> Diphosphate + tRNA containing 6-isopentenyladenosine (R01122, EC 2.5.1.75). Catalysed by tRNA dimethylallyltransferase: miaA (SYNGTS_1540).
D-Fructose <=> D-Fructose 6-phosphate. ATP + D-Fructose <=> ADP + D-Fructose 6-phosphate (R00760, EC 2.7.1.4). Catalysed by fructokinase: cscK (SYNGTS_0987).
D-Fructose 1-phosphate <=> Glycerone phosphate. D-Fructose 1-phosphate <=> Glycerone phosphate + D-Glyceraldehyde (R02568, EC 4.1.2.13). Catalysed by fructose-bisphosphate aldolase, class I: fda; fructose-bisphosphate aldolase, class II: fbaA.
beta-D-Glucose <=> beta-D-Glucose 6-phosphate. ATP + beta-D-Glucose <=> ADP + beta-D-Glucose 6-phosphate (R01600, EC 2.7.1.2). Catalysed by glucokinase: glk; glucokinase: xylR.
CTP <=> CMP. CTP + H2O <=> CMP + Diphosphate (R00515, EC 3.6.1.-). Catalysed by nucleoside triphosphate pyrophosphatase: maf (SYNGTS_1851).
CMP <=> Cytidine. CMP + H2O <=> Cytidine + Orthophosphate (R00511, EC 3.1.3.5). Catalysed by 5'/3'-nucleotidase: surE; 5'-nucleotidase / UDP-sugar diphosphatase: slr0306.
Uracil <=> Cytosine. Cytosine + H2O <=> Uracil + Ammonia (R00974, EC 3.5.4.1). Catalysed by cytosine/creatinine deaminase: codA (SYNGTS_0953).
CDP <=> CMP. ATP + CMP <=> ADP + CDP (R00512, EC 2.7.4.25). Catalysed by pantoate ligase / CMP/dCMP kinase: panC_kcy.
dCTP <=> dUTP. dCTP + H2O <=> dUTP + Ammonia (R02325, EC 3.5.4.13). Catalysed by dCTP deaminase: sll1258 (SYNGTS_1574).
dUDP <=> dUMP. ATP + dUMP <=> ADP + dUDP (R02098, EC 2.7.4.9). Catalysed by dTMP kinase: slr0379.
L-Serine <=> 5,10-Methylenetetrahydromethanopterin. L-Serine + 5,6,7,8-Tetrahydromethanopterin <=> 5,10-Methylenetetrahydromethanopterin + Glycine + H2O (R09099, EC 2.1.2.1). Catalysed by glycine hydroxymethyltransferase: gylA.
N-Acetyl-D-glucosamine <=> N-Acetyl-D-mannosamine (R01207, EC 5.1.3.8). Catalysed by N-acylglucosamine 2-epimerase: slr1975 (SYNGTS_1635).
Uroporphyrinogen I <=> Coproporphyrinogen I. Uroporphyrinogen I <=> Coproporphyrinogen I + 4 CO2 (R04972, EC 4.1.1.37). Catalysed by uroporphyrinogen decarboxylase: hemE.
Protoporphyrin <=> Magnesium protoporphyrin. ATP + Protoporphyrin + Magnesium cation + H2O <=> ADP + Orthophosphate + Magnesium protoporphyrin + 2 H+ (R03877, EC 6.6.1.1). Catalysed by magnesium chelatase subunit H: chlH (SYNGTS_0464); magnesium chelatase subunit D: chlD (SYNGTS_0211); magnesium chelatase subunit I: chlI (SYNGTS_0591).
Magnesium protoporphyrin <=> Magnesium protoporphyrin monomethyl ester. S-Adenosyl-L-methionine + Magnesium protoporphyrin <=> S-Adenosyl-L-homocysteine + Magnesium protoporphyrin monomethyl ester (R04237, EC 2.1.1.11). Catalysed by magnesium-protoporphyrin O-methyltransferase: chlM (SYNGTS_2849).
Links NADPH + Magnesium protoporphyrin monomethyl ester and NADP+ + Divinylprotochlorophyllide. Magnesium protoporphyrin monomethyl ester + 3 NADPH + 3 H+ + 3 Oxygen <=> Divinylprotochlorophyllide + 3 NADP+ + 5 H2O (R10068, EC 1.14.13.81). Catalysed by magnesium-protoporphyrin IX monomethyl ester (oxidative) cyclase: sll1214 (SYNGTS_0005), chlAII (SYNGTS_1645).
Protochlorophyllide <=> Chlorophyllide. Chlorophyllide + NADP+ <=> Protochlorophyllide + NADPH + H+ (R03845, EC 1.3.1.33). Catalysed by protochlorophyllide reductase: pcr (SYNGTS_2618).
Chlorophyllide <=> Chlorophyll a. Chlorophyllide + Phytyl diphosphate <=> Chlorophyll a + Diphosphate (R06284, EC 2.5.1.62). Catalysed by chlorophyll/bacteriochlorophyll a synthase: chlG (SYNGTS_2317).
Protochlorophyllide <=> Chlorophyllide. Chlorophyllide + Oxidized ferredoxin + 2 ADP + 2 Orthophosphate <=> Protochlorophyllide + Reduced ferredoxin + 2 ATP + 2 H2O (R06282, EC 1.3.7.7). Catalysed by light-independent protochlorophyllide reductase subunit L: chlL (SYNGTS_3039); light-independent protochlorophyllide reductase subunit N: chlN (SYNGTS_3040); light-independent protochlorophyllide reductase subunit B: chlB (SYNGTS_2150).
Divinylprotochlorophyllide <=> Protochlorophyllide. Protochlorophyllide + 2 Oxidized ferredoxin <=> Divinylprotochlorophyllide + 2 Reduced ferredoxin + 2 H+ (R11519, EC 1.3.7.13). Catalysed by 3,8-divinyl protochlorophyllide a 8-vinyl-reductase (ferredoxin): slr1923 (SYNGTS_2003).
Heme <=> Heme O. Heme + H2O + trans,trans-Farnesyl diphosphate <=> Heme O + Diphosphate (R07411, EC 2.5.1.141). Catalysed by heme o synthase: ctaB (SYNGTS_1606).
Heme O <=> Heme A. Heme O + H2O + 2 Acceptor <=> Heme A + 2 Reduced acceptor (R07412, EC 1.17.99.9). Catalysed by heme a synthase: sll1898 (SYNGTS_1607).
Heme <=> Biliverdin. Heme + 6 Reduced ferredoxin + 3 Oxygen + 6 H+ <=> Biliverdin + Fe2+ + CO + 6 Oxidized ferredoxin + 3 H2O (R11579, EC 1.14.15.20). Catalysed by heme oxygenase (biliverdin-producing, ferredoxin): ho1 (SYNGTS_0288), ho2 (SYNGTS_1644).
Hydroxyproline <=> L-1-Pyrroline-3-hydroxy-5-carboxylate. Hydroxyproline + NAD+ <=> L-1-Pyrroline-3-hydroxy-5-carboxylate + NADH + H+ (R03291, EC 1.5.1.2). Catalysed by pyrroline-5-carboxylate reductase: proC.
Hydroxyproline <=> L-1-Pyrroline-3-hydroxy-5-carboxylate. Hydroxyproline + NADP+ <=> L-1-Pyrroline-3-hydroxy-5-carboxylate + NADPH + H+ (R03293, EC 1.5.1.2). Catalysed by pyrroline-5-carboxylate reductase: proC.
alpha-D-Ribose 1-phosphate <=> D-Ribose 5-phosphate (R01057, EC 5.4.2.2). Catalysed by phosphoglucomutase: pgm.
UMP <=> UTP. UTP + H2O <=> UMP + Diphosphate (R00662, EC 3.6.1.-). Catalysed by nucleoside triphosphate pyrophosphatase: maf.
UMP <=> Uridine. UMP + H2O <=> Uridine + Orthophosphate (R00963, EC 3.1.3.5). Catalysed by 5'/3'-nucleotidase: surE; 5'-nucleotidase / UDP-sugar diphosphatase: slr0306.
UMP <=> Uracil. UMP + Diphosphate <=> Uracil + 5-Phospho-alpha-D-ribose 1-diphosphate (R00966, EC 2.4.2.9). Catalysed by uracil phosphoribosyltransferase: upp (SYNGTS_0192); pyrimidine operon attenuation protein / uracil phosphoribosyltransferase: pyrR (SYNGTS_2442).
Thiamin diphosphate <=> Thiamin monophosphate. Thiamin diphosphate + H2O <=> Thiamin monophosphate + Orthophosphate (R00615, EC 3.6.1.-). Catalysed by ribosome biogenesis GTPase / thiamine phosphate phosphatase: sll0898.
Thiamin diphosphate <=> Thiamin triphosphate. Thiamin diphosphate + ADP <=> Thiamin triphosphate + AMP (R11319, EC 2.7.4.3). Catalysed by adenylate kinase: adk.
Inositol 1-phosphate <=> myo-Inositol. Inositol 1-phosphate + H2O <=> myo-Inositol + Orthophosphate (R01185, EC 3.1.3.25). Catalysed by myo-inositol-1(or 4)-monophosphatase: suhB, sll1329.
Triacylated phosphatidyl-myo-inositol monomannoside <=> Triacylated phosphatidyl-myo-inositol dimannoside. GDP-D-mannose + Triacylated phosphatidyl-myo-inositol monomannoside <=> GDP + Triacylated phosphatidyl-myo-inositol dimannoside (R12041, EC 2.4.1.346). Catalysed by phosphatidyl-myo-inositol dimannoside synthase: slr1076 (SYNGTS_0352).
Phosphatidyl-myo-inositol monomannoside <=> Phosphatidyl-myo-inositol dimannoside. GDP-D-mannose + Phosphatidyl-myo-inositol monomannoside <=> GDP + Phosphatidyl-myo-inositol dimannoside (R12040, EC 2.4.1.346). Catalysed by phosphatidyl-myo-inositol dimannoside synthase: slr1076.
2-Polyprenyl-6-methoxyphenol <=> 2-Polyprenyl-6-methoxy-1,4-benzoquinone. 2-Polyprenyl-6-methoxyphenol + Oxygen <=> 2-Polyprenyl-6-methoxy-1,4-benzoquinone + H2O (R08773, EC 1.14.13.-). Catalysed by 2-octaprenyl-6-methoxyphenol hydroxylase: ubiH.
Links Ubiquinol and Ubiquinone. 2 Ubiquinol + Oxygen + 4 H+ <=> 2 Ubiquinone + 2 H2O + 4 H+ (R11325, EC 7.1.1.7). Catalysed by cytochrome bd ubiquinol oxidase subunit I: cydA (SYNGTS_0610); cytochrome bd ubiquinol oxidase subunit II: cydB (SYNGTS_0611).
L-Aspartate 4-semialdehyde <=> L-Homocysteine. Hydrogen sulfide + L-Aspartate 4-semialdehyde + 2 Reduced ferredoxin + 2 H+ <=> L-Homocysteine + H2O + 2 Oxidized ferredoxin (R12505, EC 2.8.1.16). Catalysed by L-aspartate semialdehyde sulfurtransferase: slr0689 (SYNGTS_0403); L-aspartate semialdehyde sulfurtransferase ferredoxin: slr2059 (SYNGTS_1289).
meso-2,6-Diaminoheptanedioate <=> UDP-N-acetylmuramoyl-L-alanyl-gamma-D-glutamyl-meso-2,6-diaminopimelate. ATP + UDP-N-acetylmuramoyl-L-alanyl-D-glutamate + meso-2,6-Diaminoheptanedioate <=> ADP + Orthophosphate + UDP-N-acetylmuramoyl-L-alanyl-gamma-D-glutamyl-meso-2,6-diaminopimelate (R02788, EC 6.3.2.13). Catalysed by UDP-N-acetylmuramoyl-L-alanyl-D-glutamate--2,6-diaminopimelate ligase: murE (SYNGTS_2852).
UDP-N-acetylmuramoyl-L-alanyl-gamma-D-glutamyl-meso-2,6-diaminopimelate <=> UDP-N-acetylmuramoyl-L-alanyl-D-glutamyl-6-carboxy-L-lysyl-D-alanyl-D-alanine. ATP + UDP-N-acetylmuramoyl-L-alanyl-gamma-D-glutamyl-meso-2,6-diaminopimelate + D-Alanyl-D-alanine <=> ADP + Orthophosphate + UDP-N-acetylmuramoyl-L-alanyl-D-glutamyl-6-carboxy-L-lysyl-D-alanyl-D-alanine (R04617, EC 6.3.2.10). Catalysed by UDP-N-acetylmuramoyl-tripeptide--D-alanyl-D-alanine ligase: murF (SYNGTS_1596).
UDP-N-acetylmuramoyl-L-alanyl-D-glutamyl-6-carboxy-L-lysyl-D-alanyl-D-alanine <=> Undecaprenyl-diphospho-N-acetylmuramoyl-L-alanyl-D-glutamyl-meso-2,6-diaminopimeloyl-D-alanyl-D-alanine. UDP-N-acetylmuramoyl-L-alanyl-D-glutamyl-6-carboxy-L-lysyl-D-alanyl-D-alanine + di-trans,poly-cis-Undecaprenyl phosphate <=> UMP + Undecaprenyl-diphospho-N-acetylmuramoyl-L-alanyl-D-glutamyl-meso-2,6-diaminopimeloyl-D-alanyl-D-alanine (R05630, EC 2.7.8.13). Catalysed by phospho-N-acetylmuramoyl-pentapeptide-transferase: mraY (SYNGTS_2805).
Undecaprenyl-diphospho-N-acetylmuramoyl-L-alanyl-D-glutamyl-meso-2,6-diaminopimeloyl-D-alanyl-D-alanine <=> Undecaprenyl-diphospho-N-acetylmuramoyl-(N-acetylglucosamine)-L-alanyl-D-glutamyl-meso-2,6-diaminopimeloyl-D-alanyl-D-alanine. Undecaprenyl-diphospho-N-acetylmuramoyl-L-alanyl-D-glutamyl-meso-2,6-diaminopimeloyl-D-alanyl-D-alanine + UDP-N-acetyl-alpha-D-glucosamine <=> Undecaprenyl-diphospho-N-acetylmuramoyl-(N-acetylglucosamine)-L-alanyl-D-glutamyl-meso-2,6-diaminopimeloyl-D-alanyl-D-alanine + UDP (R05032, EC 2.4.1.227). Catalysed by UDP-N-acetylglucosamine--N-acetylmuramyl-(pentapeptide) pyrophosphoryl-undecaprenol N-acetylglucosamine transferase: murG (SYNGTS_3069).
Cellobiose <=> D-Glucose. Cellobiose + H2O <=> 2 D-Glucose (R00306, EC 3.2.1.21). Catalysed by beta-glucosidase: bgl.
Cellulose <=> Cellodextrin. Cellulose + H2O <=> Cellulose + Cellodextrin (R11307, EC 3.2.1.4). Catalysed by endoglucanase: slr0897 (SYNGTS_2484).
Cellodextrin <=> Cellobiose. Cellodextrin + (n-2) H2O <=> (n-2) D-Glucose + Cellobiose (R02887, EC 3.2.1.21). Catalysed by beta-glucosidase: bgl.
Cellodextrin <=> Cellobiose (R11308, EC 3.2.1.4). Catalysed by endoglucanase: slr0897.
beta-D-Glucoside <=> D-Glucose. beta-D-Glucoside + H2O <=> D-Glucose + ROH (R03527, EC 3.2.1.21). Catalysed by beta-glucosidase: bgl.
D-Glucuronolactone <=> D-Glucarate. D-Glucuronolactone + NAD+ + 2 H2O <=> D-Glucarate + NADH + H+ (R02957, EC 1.2.1.3). Catalysed by aldehyde dehydrogenase (NAD+): slr0091.
Indole-3-acetaldehyde <=> Indole-3-acetate. Indole-3-acetaldehyde + NAD+ + H2O <=> Indole-3-acetate + NADH + H+ (R02678, EC 1.2.1.3). Catalysed by aldehyde dehydrogenase (NAD+): slr0091.
(Indol-3-yl)acetamide <=> Indole-3-acetate. (Indol-3-yl)acetamide + H2O <=> Indole-3-acetate + Ammonia (R03096, EC 3.5.1.4). Catalysed by amidase: nylA.
3-Indoleacetonitrile <=> Indole-3-acetate. 3-Indoleacetonitrile + 2 H2O <=> Indole-3-acetate + Ammonia (R03093, EC 3.5.5.1). Catalysed by nitrilase: merR.
Formylanthranilate <=> Anthranilate. Formylanthranilate + H2O <=> Formate + Anthranilate (R00988, EC 3.5.1.9). Catalysed by arylformamidase: slr2121.
3-Hydroxyanthranilate <=> Cinnavalininate. 2 3-Hydroxyanthranilate + 4 Oxygen <=> Cinnavalininate + 2 Superoxide + 2 Hydrogen peroxide + 2 H+ (R02670, EC 1.11.1.21). Catalysed by catalase-peroxidase: katG.
Nicotinate D-ribonucleotide <=> Nicotinate D-ribonucleoside. Nicotinate D-ribonucleotide + H2O <=> Nicotinate D-ribonucleoside + Orthophosphate (R03346, EC 3.1.3.5). Catalysed by 5'/3'-nucleotidase: surE; 5'-nucleotidase / UDP-sugar diphosphatase: slr0306.
NAD+ <=> NADP+. ATP + NAD+ <=> ADP + NADP+ (R00104, EC 2.7.1.23). Catalysed by NAD+ kinase: ppnK (SYNGTS_1446), slr0400 (SYNGTS_1959).
NAD+ <=> NADP+. NADPH + NAD+ + H+ <=> NADP+ + NADH + H+ (R13176, EC 7.1.1.1). Catalysed by proton-translocating NAD(P)+ transhydrogenase subunit alpha: pntA (SYNGTS_0962); proton-translocating NAD(P)+ transhydrogenase subunit beta: pntB (SYNGTS_0966).
dGDP <=> dGTP. dGTP + Pyruvate <=> dGDP + Phosphoenolpyruvate (R01858, EC 2.7.1.40). Catalysed by pyruvate kinase: pykF.
dGDP <=> dGMP. ATP + dGMP <=> ADP + dGDP (R02090, EC 2.7.4.8). Catalysed by guanylate kinase: gmk.
dCDP <=> dCMP. ATP + dCMP <=> ADP + dCDP (R01665, EC 2.7.4.25). Catalysed by pantoate ligase / CMP/dCMP kinase: panC_kcy.
L-Alanine <=> Pyruvate. L-Alanine + NAD+ + H2O <=> Pyruvate + Ammonia + NADH + H+ (R00396, EC 1.4.1.1). Catalysed by alanine dehydrogenase: sll1682 (SYNGTS_0214).
L-Alanine <=> D-Alanine (R00401, EC 5.1.1.1). Catalysed by alanine racemase: alr (SYNGTS_2548).
Formate <=> Oxalate. Oxalate <=> Formate + CO2 (R00522, EC 4.1.1.2). Catalysed by oxalate decarboxylase: sll1358 (SYNGTS_0976).
4-Guanidinobutanamide <=> 4-Guanidinobutanoate. 4-Guanidinobutanamide + H2O <=> 4-Guanidinobutanoate + Ammonia (R03180, EC 3.5.1.4). Catalysed by amidase: nylA.
Indole <=> L-Tryptophan. L-Serine + Indole <=> L-Tryptophan + H2O (R00674, EC 4.2.1.20). Catalysed by tryptophan synthase alpha chain: trpA; tryptophan synthase beta chain: trpB.
Pyridoxal phosphate <=> Pyridoxamine phosphate. Pyridoxamine phosphate + H2O + Oxygen <=> Pyridoxal phosphate + Ammonia + Hydrogen peroxide (R00277, EC 1.4.3.5). Catalysed by pyridoxamine 5'-phosphate oxidase: pdxH.
D-Glucono-1,5-lactone <=> beta-D-Glucose. beta-D-Glucose + NAD+ <=> D-Glucono-1,5-lactone + NADH + H+ (R01520, EC 1.1.1.47). Catalysed by glucose 1-dehydrogenase: gdh (SYNGTS_1154).
D-Glucono-1,5-lactone <=> beta-D-Glucose. beta-D-Glucose + NADP+ <=> D-Glucono-1,5-lactone + NADPH + H+ (R01521, EC 1.1.1.47). Catalysed by glucose 1-dehydrogenase: gdh.
O-Phospho-L-serine <=> L-Cysteine. O-Phospho-L-serine + Hydrogen sulfide <=> L-Cysteine + Orthophosphate (R07274, EC 2.5.1.47). Catalysed by cysteine synthase: cysM, cysK.
dTTP <=> dTMP. dTTP + H2O <=> dTMP + Diphosphate (R11323, EC 3.6.1.-). Catalysed by nucleoside triphosphate pyrophosphatase: maf.
Thymidine <=> dTMP. dTMP + H2O <=> Thymidine + Orthophosphate (R01569, EC 3.1.3.5). Catalysed by 5'/3'-nucleotidase: surE; 5'-nucleotidase / UDP-sugar diphosphatase: slr0306.
7,8-Diaminononanoate <=> 8-Amino-7-(carboxyamino)nonanoate. 7,8-Diaminononanoate + CO2 <=> 8-Amino-7-(carboxyamino)nonanoate (R12933, EC 6.3.3.3). Catalysed by dethiobiotin synthetase: bioD.
Biotin <=> Biotinyl-5'-AMP. ATP + Biotin <=> Diphosphate + Biotinyl-5'-AMP (R01074, EC 6.3.4.15). Catalysed by BirA family transcriptional regulator, biotin operon repressor / biotin---[acetyl-CoA-carboxylase] ligase: birA (SYNGTS_0255).
Biotinyl-5'-AMP <=> Holo-[carboxylase]. Biotinyl-5'-AMP + Apo-[carboxylase] <=> AMP + Holo-[carboxylase] (R05145, EC 6.3.4.15). Catalysed by BirA family transcriptional regulator, biotin operon repressor / biotin---[acetyl-CoA-carboxylase] ligase: birA.
Urea <=> HCO3-. Urea + 2 H2O <=> HCO3- + 2 Ammonia (R13420, EC 3.5.1.5). Catalysed by urease subunit alpha: ureC (SYNGTS_0507); urease subunit beta: ureB (SYNGTS_1912); urease subunit gamma: ureA (SYNGTS_1274).
HCO3- <=> CO2. HCO3- + H+ <=> CO2 + H2O (R10092, EC 4.2.1.1). Catalysed by carbonic anhydrase: icfA (SYNGTS_1591), icfA (SYNGTS_2307).
Starch <=> Dextrin. Starch <=> Dextrin + Maltose (R02112, EC 3.2.1.133). Catalysed by cyclomaltodextrinase / maltogenic alpha-amylase / neopullulanase: nplT (SYNGTS_1233).
Cyclomaltodextrin <=> Maltodextrin. Cyclomaltodextrin + H2O <=> Maltodextrin (R03122, EC 3.2.1.54). Catalysed by cyclomaltodextrinase / maltogenic alpha-amylase / neopullulanase: nplT.
Maltodextrin <=> Maltose. Maltodextrin + H2O <=> Maltose (R11262, EC 3.2.1.133). Catalysed by cyclomaltodextrinase / maltogenic alpha-amylase / neopullulanase: nplT.
Maltose <=> D-Glucose. Amylose + n D-Glucose <=> n Maltose (R05196, EC 2.4.1.25). Catalysed by 4-alpha-glucanotransferase: malQ.
4a-Hydroxytetrahydrobiopterin <=> Dihydrobiopterin. 4a-Hydroxytetrahydrobiopterin <=> Dihydrobiopterin + H2O (R04734, EC 4.2.1.96). Catalysed by 4a-hydroxytetrahydrobiopterin dehydratase: dcoH (SYNGTS_1266).
L-Ornithine <=> L-Proline. L-Ornithine <=> L-Proline + Ammonia (R00671, EC 4.3.1.12). Catalysed by arginine dihydrolase / ornithine cyclodeaminase: sll1336.
Naringenin <=> Naringenin 7-O-beta-D-glucoside. Naringenin 7-O-beta-D-glucoside + H2O <=> Naringenin + beta-D-Glucose (R13081, EC 3.2.1.21). Catalysed by beta-glucosidase: bgl.
(S)-4-Hydroxymandelonitrile <=> Dhurrin. Dhurrin + H2O <=> (S)-4-Hydroxymandelonitrile + beta-D-Glucose (R10035, EC 3.2.1.21). Catalysed by beta-glucosidase: bgl.
N-Acylsphingosine <=> Glucosylceramide. Glucosylceramide + H2O <=> D-Glucose + N-Acylsphingosine (R01498, EC 3.2.1.45). Catalysed by non-lysosomal glucosylceramidase: sll1775 (SYNGTS_1088).
Reduced FMN <=> Prenylated FMNH2. Dimethylallyl phosphate + Reduced FMN <=> Prenylated FMNH2 + Orthophosphate (R11225, EC 2.5.1.129). Catalysed by flavin prenyltransferase: ubiX.
S-(Hydroxymethyl)glutathione <=> S-Formylglutathione. S-(Hydroxymethyl)glutathione + NAD+ <=> S-Formylglutathione + NADH + H+ (R06983, EC 1.1.1.284). Catalysed by S-(hydroxymethyl)glutathione dehydrogenase / alcohol dehydrogenase: sll0990.
S-Formylglutathione <=> Formate. S-Formylglutathione + H2O <=> Formate + Glutathione (R00527, EC 3.1.2.12). Catalysed by S-formylglutathione hydrolase: sll0992 (SYNGTS_0588).
5-Oxoproline <=> L-Glutamate. ATP + 5-Oxoproline + 2 H2O <=> ADP + Orthophosphate + L-Glutamate (R00251, EC 3.5.2.9). Catalysed by 5-oxoprolinase (ATP-hydrolysing): slr0697 (SYNGTS_2766).
Propanoate <=> Propanoyl-CoA. ATP + Propanoate + CoA <=> AMP + Diphosphate + Propanoyl-CoA (R00925, EC 6.2.1.1). Catalysed by acetyl-CoA synthetase: acs.
Propanoate <=> Propanoyl phosphate. ATP + Propanoate <=> ADP + Propanoyl phosphate (R01353, EC 2.7.2.1). Catalysed by acetate kinase: ackA.
D-Tagatose 6-phosphate <=> D-Tagatose 1,6-bisphosphate. D-Tagatose 6-phosphate + ATP <=> D-Tagatose 1,6-bisphosphate + ADP (R03236, EC 2.7.1.11). Catalysed by ATP-dependent phosphofructokinase / diphosphate-dependent phosphofructokinase: pfkA.
myo-Inositol 4-phosphate <=> myo-Inositol. myo-Inositol 4-phosphate + H2O <=> myo-Inositol + Orthophosphate (R01186, EC 3.1.3.25). Catalysed by myo-inositol-1(or 4)-monophosphatase: suhB, sll1329.
4-Aminobutyraldehyde <=> 4-Aminobutanoate. 4-Aminobutyraldehyde + NADP+ + H2O <=> 4-Aminobutanoate + NADPH + H+ (R01986, EC 1.2.1.3). Catalysed by aldehyde dehydrogenase (NAD+): slr0091.
4-Aminobutyraldehyde <=> 4-Aminobutanoate. 4-Aminobutyraldehyde + NAD+ + H2O <=> 4-Aminobutanoate + NADH + H+ (R02549, EC 1.2.1.3). Catalysed by aldehyde dehydrogenase (NAD+): slr0091.
Agmatine <=> N1-[(S)-3-amino-3-carboxypropyl]agmatine. N1-[(S)-3-amino-3-carboxypropyl]agmatine + NADP+ + H2O <=> Agmatine + L-Aspartate 4-semialdehyde + NADPH + H+ (R13291, EC 1.5.1.55). Catalysed by carboxyaminopropylagmatine dehydrogenase: slr0049 (SYNGTS_2301).
N1-[(S)-3-amino-3-carboxypropyl]agmatine <=> N1-(3-Aminopropyl)agmatine. N1-[(S)-3-amino-3-carboxypropyl]agmatine <=> N1-(3-Aminopropyl)agmatine + CO2 (R13284, EC 4.1.1.127). Catalysed by carboxyaminopropylagmatine decarboxylase: napC (SYNGTS_1028).
N1-(3-Aminopropyl)agmatine <=> Spermidine. N1-(3-Aminopropyl)agmatine + H2O <=> Spermidine + Urea (R10347, EC 3.5.3.24). Catalysed by N1-aminopropylagmatine ureohydrolase: sll0228 (SYNGTS_0134).
5-Hydroxy-N-formylkynurenine <=> 5-Hydroxykynurenine. 5-Hydroxy-N-formylkynurenine + H2O <=> 5-Hydroxykynurenine + Formate (R04911, EC 3.5.1.9). Catalysed by arylformamidase: slr2121.
3,4-Dihydroxymandelaldehyde <=> 3,4-Dihydroxyphenylethyleneglycol. 3,4-Dihydroxyphenylethyleneglycol + NAD+ <=> 3,4-Dihydroxymandelaldehyde + NADH + H+ (R04880, EC 1.1.1.1). Catalysed by S-(hydroxymethyl)glutathione dehydrogenase / alcohol dehydrogenase: sll0990.
Creatinine <=> Creatine. Creatinine + H2O <=> Creatine (R01884, EC 3.5.2.10). Catalysed by creatinine amidohydrolase: sll0596 (SYNGTS_2646), slr0596 (SYNGTS_3154).
Creatinine <=> N-Methylhydantoin. Creatinine + H2O <=> N-Methylhydantoin + Ammonia (R02922, EC 3.5.4.21). Catalysed by cytosine/creatinine deaminase: codA.
L-Glutamate 5-semialdehyde <=> L-Glutamate. L-Glutamate 5-semialdehyde + NAD+ + H2O <=> L-Glutamate + NADH + H+ (R00245, EC 1.2.1.88). Catalysed by RHH-type transcriptional regulator, proline utilization regulon repressor / proline dehydrogenase / delta 1-pyrroline-5-carboxylate dehydrogenase: putA.
3'-Phosphoadenylyl sulfate <=> Adenylyl sulfate. 3'-Phosphoadenylyl sulfate + H2O <=> Adenylyl sulfate + Orthophosphate (R00508, EC 3.1.3.7). Catalysed by 3'(2'), 5'-bisphosphate nucleotidase: cysQ (SYNGTS_2899).
sn-Glycerol 3-phosphate <=> Glycerone phosphate. sn-Glycerol 3-phosphate + NAD+ <=> Glycerone phosphate + NADH + H+ (R00842, EC 1.1.1.94). Catalysed by glycerol-3-phosphate dehydrogenase (NAD(P)+): gpsA (SYNGTS_0477).
sn-Glycerol 3-phosphate <=> Glycerone phosphate. sn-Glycerol 3-phosphate + NADP+ <=> Glycerone phosphate + NADPH + H+ (R00844, EC 1.1.1.94). Catalysed by glycerol-3-phosphate dehydrogenase (NAD(P)+): gpsA.
sn-Glycerol 3-phosphate <=> Glycerol. ATP + Glycerol <=> ADP + sn-Glycerol 3-phosphate (R00847, EC 2.7.1.30). Catalysed by glycerol kinase: glpK (SYNGTS_1779).
sn-Glycerol 3-phosphate <=> Glycerone phosphate. sn-Glycerol 3-phosphate + FAD <=> Glycerone phosphate + FADH2 (R00848, EC 1.1.5.3). Catalysed by glycerol-3-phosphate dehydrogenase: glpD (SYNGTS_1776).
sn-Glycerol 3-phosphate <=> 1-Acyl-sn-glycerol 3-phosphate. Acyl phosphate + sn-Glycerol 3-phosphate <=> 1-Acyl-sn-glycerol 3-phosphate + Orthophosphate (R12241, EC 2.3.1.275). Catalysed by acyl phosphate:glycerol-3-phosphate acyltransferase: sll1973 (SYNGTS_1423).
